N-Glycan biosynthesis in Campylobacter fetus subsp. fetus (strain 82-40)
Subsystem of Path2Models BMID000000141385, a genome-scale metabolic model of Campylobacter fetus subsp. fetus (strain 82-40). It holds 1 reaction and 1 gene.
The model assigns no subsystems; reactions are grouped by the KEGG pathway of their KEGG reaction, so a group may be only a fragment of its pathway. Arrows are two-way because the pipeline did not curate directions.

1. R05976_c, EC 2.4.99.18
   Dolichyl diphosphate + MNXM9288 ⇌ Protein asparagine + MNXM9308  (intracellular)
   Genes: CFF8240_1383